One subsystem of Lactobacillus paracasei strain B3 (Tjmoutinho/Lactobacillus), a genome-scale metabolic model of Lacticaseibacillus paracasei: 13 reactions and 14 genes.
The model file names no subsystems; reactions are grouped by the subsystem or pathway that their identifiers have in BiGG, VMH, KEGG or MetaCyc, so a group may be only a fragment of its pathway.

- H2O + NADP + 4-Oxobutanoate → NADPH + Succinate + 2 H+ in the cytosol. Succinate-semialdehyde:NADP+ oxidoreductase (EC 1.2.1.16, 1.2.1.79), encoded by 1597_._134_._peg_._2584.
- H2O + N-Acetyl-L-aspartate ⇌ Acetate + L-Aspartate in the cytosol. N-Acetyl-L-aspartate amidohydrolase (EC 3.5.1.15), encoded by 1597_._134_._peg_._2894.
- 2-Oxoglutarate + L-Aspartate ⇌ L-Glutamate + Oxaloacetate in the cytosol. L-Aspartate:2-oxoglutarate aminotransferase (EC 2.6.1.1), encoded by 1597_._134_._peg_._1089 or 1597_._134_._peg_._3240.
- ATP + NH3 + L-Glutamate → ADP + Phosphate + L-Glutamine + H+ in the cytosol. L-Glutamate:ammonia ligase (ADP-forming) (EC 6.3.1.2), encoded by 1597_._134_._peg_._250.
- NADP + 2 L-Glutamate ⇌ NADPH + 2-Oxoglutarate + L-Glutamine + H+ in the cytosol. L-Glutamate:NADP+ oxidoreductase (transaminating) (EC 1.4.1.13), encoded by 1597_._134_._peg_._2316 and 1597_._134_._peg_._2318.
- H2O + NADP + L-Glutamate ⇌ NADPH + NH3 + 2-Oxoglutarate + H+ in the cytosol. L-Glutamate:NADP+ oxidoreductase (deaminating) (EC 1.4.1.3, 1.4.1.4), encoded by 1597_._134_._peg_._890.
- ATP + L-Aspartate + Citrulline ⇌ PPi + AMP + 2 H+ + L-Argininosuccinate in the cytosol. L-Citrulline:L-aspartate ligase (AMP-forming) (EC 6.3.4.5), encoded by 1597_._134_._peg_._2945.
- L-Argininosuccinate ⇌ L-Arginine + Fumarate in the cytosol. 2-(Nomega-L-arginino)succinate arginine-lyase (fumarate-forming) (EC 4.3.2.1), encoded by 1597_._134_._peg_._2946.
- L-Aspartate ⇌ NH3 + Fumarate in the cytosol. L-Aspartate ammonia-lyase (EC 3.5.1.38, 4.3.1.1), encoded by 1597_._134_._peg_._2994.
- H2O + NAD + 4-Oxobutanoate → NADH + Succinate + 2 H+ in the cytosol. Succinate-semialdehyde:NAD+ oxidoreductase (EC 1.2.1.16, 1.2.1.24), encoded by 1597_._134_._peg_._2584.
- H2O + 2 ATP + CO2 + NH3 ⇌ 2 ADP + Phosphate + 3 H+ + Carbamoylphosphate in the cytosol. Carbon-dioxide:ammonia ligase (ADP-forming,carbamate-phosphorylating) (EC 6.3.4.16, 6.3.4.16-), encoded by 1597_._134_._peg_._2297.
- H2O + NAD + L-Alanine ⇌ NADH + NH3 + Pyruvate + H+ in the cytosol. L-Alanine:NAD+ oxidoreductase (deaminating) (EC 1.4.1.1), encoded by 1597_._134_._peg_._2474.
- H2O + L-Asparagine → NH3 + L-Aspartate in the cytosol. L-Asparagine amidohydrolase (EC 3.5.1.1, 3.5.1.38), encoded by 1597_._134_._peg_._2555.

Subsystem: Alanine, aspartate and glutamate metabolism